A KEGG organism pathway
Organism: Chryseobacterium sp. PCH239 (Prokaryotes > Bacteria > Bacteroidota > Chryseobacterium)
Derived from the reference map by orthology, which does not show that the pathway is active here.

Reaction sequence 1 (genes listed for only part of it)
1. Sulfate => Adenylyl sulfate. ATP + Sulfate <=> Diphosphate + Adenylyl sulfate (R00529, EC 2.7.7.4). Catalysed by sulfate adenylyltransferase subunit 1: KBP46_02840; sulfate adenylyltransferase subunit 2: cysD (KBP46_02845).
2. Adenylyl sulfate => 3'-Phosphoadenylyl sulfate. Reaction R00509. No gene is listed for this step.
3. 3'-Phosphoadenylyl sulfate => Sulfite. Thioredoxin + 3'-Phosphoadenylyl sulfate <=> Thioredoxin disulfide + Sulfite + Adenosine 3',5'-bisphosphate (R02021, EC 1.8.4.8). Catalysed by phosphoadenosine phosphosulfate reductase: KBP46_02850.
4. Sulfite => Hydrogen sulfide. Hydrogen sulfide + 3 NADP+ + 3 H2O <=> Sulfite + 3 NADPH + 3 H+ (R00858, EC 1.8.1.2). Catalysed by sulfite reductase (NADPH) flavoprotein alpha-component: KBP46_02820; sulfite reductase (NADPH) hemoprotein beta-component: KBP46_02815.

Further reactions
* Hydrogen sulfide => L-Cysteine. O-Acetyl-L-serine + Hydrogen sulfide <=> L-Cysteine + Acetate (R00897, EC 2.5.1.47). Catalysed by cysteine synthase: cysK (KBP46_02830).

Other genes on the map
* KBP46_21680: quinol oxidase [K05908; EC 1.8.5.2]

The pathway described above: Sulfur cycle - Chryseobacterium sp. PCH239
KEGG pathway chrh01320
Class: Pathway map

Modules complete in this genome
* Cysteine biosynthesis, serine => cysteine (M00021)
